One subsystem of cochliobolus_maize_leaf_community (niazchebuet/mazie_CH), a genome-scale metabolic model of an organism or community that the file does not name: 59 reactions and 56 genes (part 1 of 2).
The model file names no subsystems; reactions are grouped by the subsystem or pathway that their identifiers have in BiGG, VMH, KEGG or MetaCyc, so a group may be only a fragment of its pathway.

1. Malate dehydrogenase, EC 1.1.1.37
   (S)-Malate (mitochondrial) + NAD+ (mitochondrial) ⇌ NADH (mitochondrial) + Oxaloacetate (mitochondrial)  (mitochondrion)
   Genes: 232636
   Rhea 23592, 23593; KEGG R01041; MetaNetX MNXR95711

2. Glycerol dehydrogenase  (NADP+), EC 1.1.1.156
   Glycerol + NADP+ ⇌ Glycerone; Dihydroxyacetone + NADPH  (cytosol)
   Genes: 230037
   Rhea 12753, 12754; KEGG R01039; MetaNetX MNXR100327

3. Glycerone kinase, EC 2.7.1.29
   ATP + Glycerone; Dihydroxyacetone → ADP + Glycerone phosphate  (cytosol)
   Genes: 363746
   Rhea 15773, 15774; KEGG R01011; MetaNetX MNXR97361

4. Glycerol dehydrogenase, EC 1.1.1.72
   D-Erythrose + NADPH ⇌ Erythritol + NADP+  (cytosol)
   Rhea 23592, 23593; KEGG R01041; MetaNetX MNXR95711

5. 1-acylglycerol-3-phosphate acyltransferase, EC 2.3.1.51
   0.022 Dodecanoyl-[acyl-carrier protein] + 0.031 Tetradecanoyl-[acyl-carrier protein] + 0.022 Tetradecenoyl-[acyl-carrier protein] + 0.214 Hexadecanoyl-[acyl-carrier protein] + 0.045 Palmitoyl-[acyl-carrier protein] + 0.016 Hexadecadienoyl-[acyl-carrier protein] + 0.045 Heptadecanoic acid-[acyl-carrier protein] + 0.08 Octadecanoyl-[acyl-carrier protein] + 0.2 Octadecenoyl-[acyl-carrier protein] + 0.183 Octadecadienoyl-[acyl-carrier protein] + 0.081 Octadecatrienoic acid-[acyl-carrier protein] + 0.061 Eicosanoyl-[acyl-carrier protein] + 1-acyl-sn-glycerol-3-phosphate used for phosphatidylserine → Phosphatidate used for phosphatidylserine + Acyl-carrier protein  (cytosol)
   MetaNetX MNXR95561, MNXR95564

6. 1-acylglycerol-3-phosphate acyltransferase, EC 2.3.1.51
   0.03 Dodecanoyl-[acyl-carrier protein] + 0.015 Tetradecanoyl-[acyl-carrier protein] + 0.011 Tetradecenoyl-[acyl-carrier protein] + 0.001 Pentadecanoic acid-[acyl-carrier protein] + 0.24 Hexadecanoyl-[acyl-carrier protein] + 0.046 Palmitoyl-[acyl-carrier protein] + 0.039 Hexadecadienoyl-[acyl-carrier protein] + 0.041 Heptadecanoic acid-[acyl-carrier protein] + 0.093 Octadecanoyl-[acyl-carrier protein] + 0.135 Octadecenoyl-[acyl-carrier protein] + 0.282 Octadecadienoyl-[acyl-carrier protein] + 0.065 Octadecatrienoic acid-[acyl-carrier protein] + 0.002 Eicosanoyl-[acyl-carrier protein] + 1-acyl-sn-glycerol-3-phosphate used for phosphatidylethanolamine → Phosphatidate used for phosphatidylethanolamine + Acyl-carrier protein  (cytosol)
   MetaNetX MNXR95561, MNXR95564

7. 1-acylglycerol-3-phosphate acyltransferase, EC 2.3.1.51
   0.01 Dodecanoyl-[acyl-carrier protein] + 0.044 Tetradecanoyl-[acyl-carrier protein] + 0.077 Tetradecenoyl-[acyl-carrier protein] + 0.224 Hexadecanoyl-[acyl-carrier protein] + 0.039 Palmitoyl-[acyl-carrier protein] + 0.018 Hexadecadienoyl-[acyl-carrier protein] + 0.048 Heptadecanoic acid-[acyl-carrier protein] + 0.068 Octadecanoyl-[acyl-carrier protein] + 0.131 Octadecenoyl-[acyl-carrier protein] + 0.308 Octadecadienoyl-[acyl-carrier protein] + 0.021 Octadecatrienoic acid-[acyl-carrier protein] + 0.012 Eicosanoyl-[acyl-carrier protein] + 1-acyl-sn-glycerol-3-phosphate used for phosphatidylcholine → Phosphatidate used for phosphatidylcholine + Acyl-carrier protein  (cytosol)
   MetaNetX MNXR95561, MNXR95564

8. 1-acylglycerol-3-phosphate acyltransferase, EC 2.3.1.51
   0.024 Dodecanoyl-[acyl-carrier protein] + 0.032 Tetradecanoyl-[acyl-carrier protein] + 0.017 Tetradecenoyl-[acyl-carrier protein] + 0.232 Hexadecanoyl-[acyl-carrier protein] + 0.027 Palmitoyl-[acyl-carrier protein] + 0.009 Hexadecadienoyl-[acyl-carrier protein] + 0.017 Heptadecanoic acid-[acyl-carrier protein] + 0.081 Octadecanoyl-[acyl-carrier protein] + 0.124 Octadecenoyl-[acyl-carrier protein] + 0.326 Octadecadienoyl-[acyl-carrier protein] + 0.111 Octadecatrienoic acid-[acyl-carrier protein] + 1-acyl-sn-glycerol-3-phosphate used for cardiolipin → Phosphatidate used for cardiolipin + Acyl-carrier protein  (cytosol)
   MetaNetX MNXR95561, MNXR95564

9. 1-acylglycerol-3-phosphate O-acyltransferase, EC 2.3.1.51
   0.074 Hexadecanoyl-[acyl-carrier protein] + 0.222 Octadecenoyl-[acyl-carrier protein] + 0.704 Octadecadienoyl-[acyl-carrier protein] + Monoacylglycerol-3-phosphate (for Sterolesters) → 1,2-diacyl-sn-glycerol 3-phosphate (for Sterolesters) + Acyl-carrier protein  (cytosol)
   MetaNetX MNXR95561, MNXR95564

10. Glycerol-3-phosphate O-acyltransferase, EC 2.3.1.51
   0.024 Dodecanoyl-[acyl-carrier protein] + 0.013 Tetradecanoyl-[acyl-carrier protein] + 0.012 Tetradecenoyl-[acyl-carrier protein] + 0.002 Pentadecanoic acid-[acyl-carrier protein] + 0.154 Hexadecanoyl-[acyl-carrier protein] + 0.02 Palmitoyl-[acyl-carrier protein] + 0.008 Hexadecadienoyl-[acyl-carrier protein] + 0.002 Heptadecanoic acid-[acyl-carrier protein] + 0.026 Octadecanoyl-[acyl-carrier protein] + 0.374 Octadecenoyl-[acyl-carrier protein] + 0.327 Octadecadienoyl-[acyl-carrier protein] + 0.032 Octadecatrienoic acid-[acyl-carrier protein] + 0.006 Eicosanoyl-[acyl-carrier protein] + Monoacylglycerol-3-Phosphate → Phosphatidic acid + Acyl-carrier protein  (cytosol)
   MetaNetX MNXR95561, MNXR95564

11. ATP glycerol 3-phosphotransferase
   Glycerol + ATP → ADP + Glycerol-3P  (nucleus)
   Genes: GRMZM2G023163

12. acyl-CoA sn-glycerol-3-phosphate 1-O-acyltransferase
   Glycerol-3P + Fatty-Acyl-CoA → CoA + 1-Acyl-Sn-Glycerol 3-Phosphate  (compartment p)

13. acyl-CoA 1-acyl-sn-glycerol-3-phosphate 2-O-acyltransferase
   CoA + L-Phosphatidate ⇌ Acyl-CoA + 1-Acyl-Sn-Glycerol 3-Phosphate  (compartment p)
   Genes: GRMZM2G033926

14. acyl-CoA 1,2-diacyl-sn-glycerol O-acyltransferase
   Diacylglycerol + Acyl-CoA → CoA + Triacylglycerol  (compartment p)
   Genes: GRMZM2G050641 or GRMZM2G088291 or GRMZM2G050641 or GRMZM2G095763 or GRMZM2G050641 or dgat1 or GRMZM2G050641 or GRMZM2G130749 or GRMZM2G050641 or GRMZM2G305809 or GRMZM2G050641 or GRMZM5G872443 or GRMZM2G050641 or GRMZM2G042356 or GRMZM2G050641 or GRMZM2G077375 or GRMZM2G050641 or GRMZM2G061885 or GRMZM2G088291 or GRMZM2G095763 or GRMZM2G088291 or dgat1 or GRMZM2G088291 or GRMZM2G130749 or GRMZM2G088291 or GRMZM2G305809 or GRMZM2G088291 or GRMZM5G872443 or GRMZM2G088291 or GRMZM2G042356 or GRMZM2G088291 or GRMZM2G077375 or GRMZM2G088291 or GRMZM2G061885 or GRMZM2G095763 or dgat1 or GRMZM2G095763 or GRMZM2G130749 or GRMZM2G095763 or GRMZM2G305809 or GRMZM2G095763 or GRMZM5G872443 or GRMZM2G095763 or GRMZM2G042356 or GRMZM2G095763 or GRMZM2G077375 or GRMZM2G095763 or GRMZM2G061885 or dgat1 or GRMZM2G130749 or dgat1 or GRMZM2G305809 or dgat1 or GRMZM5G872443 or dgat1 or GRMZM2G042356 or dgat1 or GRMZM2G077375 or dgat1 or GRMZM2G061885 or GRMZM2G130749 or GRMZM2G305809 or GRMZM2G130749 or GRMZM5G872443 or GRMZM2G130749 or GRMZM2G042356 or GRMZM2G130749 or GRMZM2G077375 or GRMZM2G130749 or GRMZM2G061885 or GRMZM2G305809 or GRMZM5G872443 or GRMZM2G305809 or GRMZM2G042356 or GRMZM2G305809 or GRMZM2G077375 or GRMZM2G305809 or GRMZM2G061885 or GRMZM5G872443 or GRMZM2G042356 or GRMZM5G872443 or GRMZM2G077375 or GRMZM5G872443 or GRMZM2G061885 or GRMZM2G042356 or GRMZM2G077375 or GRMZM2G042356 or GRMZM2G061885 or GRMZM2G077375 or GRMZM2G061885

15. acyl-CoA sn-glycerol-3-phosphate 1-O-acyltransferase
   Glycerol-3P + Fatty-Acyl-CoA → CoA + 1-Acyl-Sn-Glycerol 3-Phosphate  (q)

16. acyl-CoA 1-acyl-sn-glycerol-3-phosphate 2-O-acyltransferase
   CoA + L-Phosphatidate ⇌ Acyl-CoA + 1-Acyl-Sn-Glycerol 3-Phosphate  (q)
   Genes: GRMZM2G033926

17. acyl-CoA 1,2-diacyl-sn-glycerol O-acyltransferase
   Diacylglycerol + Acyl-CoA → CoA + Triacylglycerol  (q)
   Genes: GRMZM2G050641 or GRMZM2G088291 or GRMZM2G050641 or GRMZM2G095763 or GRMZM2G050641 or dgat1 or GRMZM2G050641 or GRMZM2G130749 or GRMZM2G050641 or GRMZM2G305809 or GRMZM2G050641 or GRMZM5G872443 or GRMZM2G050641 or GRMZM2G042356 or GRMZM2G050641 or GRMZM2G077375 or GRMZM2G050641 or GRMZM2G061885 or GRMZM2G088291 or GRMZM2G095763 or GRMZM2G088291 or dgat1 or GRMZM2G088291 or GRMZM2G130749 or GRMZM2G088291 or GRMZM2G305809 or GRMZM2G088291 or GRMZM5G872443 or GRMZM2G088291 or GRMZM2G042356 or GRMZM2G088291 or GRMZM2G077375 or GRMZM2G088291 or GRMZM2G061885 or GRMZM2G095763 or dgat1 or GRMZM2G095763 or GRMZM2G130749 or GRMZM2G095763 or GRMZM2G305809 or GRMZM2G095763 or GRMZM5G872443 or GRMZM2G095763 or GRMZM2G042356 or GRMZM2G095763 or GRMZM2G077375 or GRMZM2G095763 or GRMZM2G061885 or dgat1 or GRMZM2G130749 or dgat1 or GRMZM2G305809 or dgat1 or GRMZM5G872443 or dgat1 or GRMZM2G042356 or dgat1 or GRMZM2G077375 or dgat1 or GRMZM2G061885 or GRMZM2G130749 or GRMZM2G305809 or GRMZM2G130749 or GRMZM5G872443 or GRMZM2G130749 or GRMZM2G042356 or GRMZM2G130749 or GRMZM2G077375 or GRMZM2G130749 or GRMZM2G061885 or GRMZM2G305809 or GRMZM5G872443 or GRMZM2G305809 or GRMZM2G042356 or GRMZM2G305809 or GRMZM2G077375 or GRMZM2G305809 or GRMZM2G061885 or GRMZM5G872443 or GRMZM2G042356 or GRMZM5G872443 or GRMZM2G077375 or GRMZM5G872443 or GRMZM2G061885 or GRMZM2G042356 or GRMZM2G077375 or GRMZM2G042356 or GRMZM2G061885 or GRMZM2G077375 or GRMZM2G061885

18. Triacylglycerol acylhydrolase
   H2O + Triacylglycerol → Diacylglycerol + Fatty Acid  (q)
   Genes: ACG44547

19. Glycerol acylhydrolase
   Fatty Acid + Glycerol → Triacylglycerol  (q)
   Genes: NP_043092

20. ATP 1,2-diacylglycerol 3-phosphotransferase
   Diacylglycerol + ATP → ADP + L-Phosphatidate  (q)
   Genes: GRMZM2G109783

21. 1,2-diacyl-sn-glycerol 3-phosphate phosphohydrolase
   H2O + L-Phosphatidate → Diacylglycerol + Orthophosphate  (q)
   Genes: GRMZM2G174343 or GRMZM2G077187 or GRMZM2G174343 or GRMZM2G024615 or GRMZM2G174343 or GRMZM2G061568 or GRMZM2G174343 or GRMZM2G024144 or GRMZM2G174343 or GRMZM2G050658 or GRMZM2G174343 or GRMZM2G447433 or GRMZM2G077187 or GRMZM2G024615 or GRMZM2G077187 or GRMZM2G061568 or GRMZM2G077187 or GRMZM2G024144 or GRMZM2G077187 or GRMZM2G050658 or GRMZM2G077187 or GRMZM2G447433 or GRMZM2G024615 or GRMZM2G061568 or GRMZM2G024615 or GRMZM2G024144 or GRMZM2G024615 or GRMZM2G050658 or GRMZM2G024615 or GRMZM2G447433 or GRMZM2G061568 or GRMZM2G024144 or GRMZM2G061568 or GRMZM2G050658 or GRMZM2G061568 or GRMZM2G447433 or GRMZM2G024144 or GRMZM2G050658 or GRMZM2G024144 or GRMZM2G447433 or GRMZM2G050658 or GRMZM2G447433

22. UDP-alpha-D-galactose 1,2-diacyl-sn-glycerol 3-beta-D-galactosyltransferase
   UDP-Alpha-D-Galactose + Diacylglycerol → UDP + 1,2-Diacyl-3-Beta-D-Galactosyl-Sn-Glycerol  (q)
   Genes: GRMZM2G178892 or GRMZM2G142873

23. UDP-alpha-D-galactose 1,2-diacyl-3-beta-D-galactosyl-sn-glycerol 6-alpha-D-galactosyltransferase
   UDP-Alpha-D-Galactose + 1,2-Diacyl-3-Beta-D-Galactosyl-Sn-Glycerol → UDP + Digalactosyl-Diacylglycerol  (q)
   Genes: GRMZM2G098667 or GRMZM2G031647 or GRMZM2G160452 or AC233887.1_FG006 or GRMZM2G092588 or GRMZM2G100766 or GRMZM2G175453 or AC233887.1_FGP006 or GRMZM2G002043

24. Digalactosyl-diacylglycerol galactohydrolase
   H2O + Digalactosyl-Diacylglycerol → 1,2-Diacyl-3-Beta-D-Galactosyl-Sn-Glycerol + D-Galactose  (q)
   Genes: GRMZM2G053554

25. Phospholipid 1,2-diacyl-sn-glycerol O-acyltransferase
   Diacylglycerol + Phosphatidylcholine → 1-Acyl-Sn-Glycero-3-Phosphocholine + Triacylglycerol  (q)

26. UDP-sulfoquinovose diacylglycerol alpha-D-sulfoquinovosyltransferase
   Diacylglycerol + UDP-6-Sulfoquinovose → UDP + Sulfoquinovosyldiacylglycerol  (q)
   Genes: GRMZM2G430680 or GRMZM2G021422 or GRMZM2G430680 or GRMZM2G404762 or GRMZM2G430680 or GRMZM2G051262 or GRMZM2G430680 or GRMZM2G068378 or GRMZM2G430680 or GRMZM2G068710 or GRMZM2G430680 or GRMZM2G075265 or GRMZM2G430680 or GRMZM2G130046 or GRMZM2G430680 or GRMZM2G100652 or GRMZM2G430680 or GRMZM2G056036 or GRMZM2G430680 or GRMZM2G000937 or GRMZM2G430680 or GRMZM2G048762 or GRMZM2G430680 or GRMZM2G023884 or GRMZM2G021422 or GRMZM2G404762 or GRMZM2G021422 or GRMZM2G051262 or GRMZM2G021422 or GRMZM2G068378 or GRMZM2G021422 or GRMZM2G068710 or GRMZM2G021422 or GRMZM2G075265 or GRMZM2G021422 or GRMZM2G130046 or GRMZM2G021422 or GRMZM2G100652 or GRMZM2G021422 or GRMZM2G056036 or GRMZM2G021422 or GRMZM2G000937 or GRMZM2G021422 or GRMZM2G048762 or GRMZM2G021422 or GRMZM2G023884 or GRMZM2G404762 or GRMZM2G051262 or GRMZM2G404762 or GRMZM2G068378 or GRMZM2G404762 or GRMZM2G068710 or GRMZM2G404762 or GRMZM2G075265 or GRMZM2G404762 or GRMZM2G130046 or GRMZM2G404762 or GRMZM2G100652 or GRMZM2G404762 or GRMZM2G056036 or GRMZM2G404762 or GRMZM2G000937 or GRMZM2G404762 or GRMZM2G048762 or GRMZM2G404762 or GRMZM2G023884 or GRMZM2G051262 or GRMZM2G068378 or GRMZM2G051262 or GRMZM2G068710 or GRMZM2G051262 or GRMZM2G075265 or GRMZM2G051262 or GRMZM2G130046 or GRMZM2G051262 or GRMZM2G100652 or GRMZM2G051262 or GRMZM2G056036 or GRMZM2G051262 or GRMZM2G000937 or GRMZM2G051262 or GRMZM2G048762 or GRMZM2G051262 or GRMZM2G023884 or GRMZM2G068378 or GRMZM2G068710 or GRMZM2G068378 or GRMZM2G075265 or GRMZM2G068378 or GRMZM2G130046 or GRMZM2G068378 or GRMZM2G100652 or GRMZM2G068378 or GRMZM2G056036 or GRMZM2G068378 or GRMZM2G000937 or GRMZM2G068378 or GRMZM2G048762 or GRMZM2G068378 or GRMZM2G023884 or GRMZM2G068710 or GRMZM2G075265 or GRMZM2G068710 or GRMZM2G130046 or GRMZM2G068710 or GRMZM2G100652 or GRMZM2G068710 or GRMZM2G056036 or GRMZM2G068710 or GRMZM2G000937 or GRMZM2G068710 or GRMZM2G048762 or GRMZM2G068710 or GRMZM2G023884 or GRMZM2G075265 or GRMZM2G130046 or GRMZM2G075265 or GRMZM2G100652 or GRMZM2G075265 or GRMZM2G056036 or GRMZM2G075265 or GRMZM2G000937 or GRMZM2G075265 or GRMZM2G048762 or GRMZM2G075265 or GRMZM2G023884 or GRMZM2G130046 or GRMZM2G100652 or GRMZM2G130046 or GRMZM2G056036 or GRMZM2G130046 or GRMZM2G000937 or GRMZM2G130046 or GRMZM2G048762 or GRMZM2G130046 or GRMZM2G023884 or GRMZM2G100652 or GRMZM2G056036 or GRMZM2G100652 or GRMZM2G000937 or GRMZM2G100652 or GRMZM2G048762 or GRMZM2G100652 or GRMZM2G023884 or GRMZM2G056036 or GRMZM2G000937 or GRMZM2G056036 or GRMZM2G048762 or GRMZM2G056036 or GRMZM2G023884 or GRMZM2G000937 or GRMZM2G048762 or GRMZM2G000937 or GRMZM2G023884 or GRMZM2G048762 or GRMZM2G023884

27. ATP glycerone phosphotransferase
   ATP + Dihydroxyacetone ⇌ ADP + Dihydroxy-Acetone-Phosphate  (d)
   Genes: GRMZM2G073912

28. 1-acylglycerol acylhydrolase
   1-Acylglycerol + H2O → Fatty Acid + Glycerol  (compartment p)
   Genes: GRMZM2G041249 or GRMZM2G172098

29. Glycerol acylhydrolase
   Fatty Acid + Glycerol → Triacylglycerol  (compartment p)
   Genes: NP_043092

30. 1-acylglycerol acylhydrolase
   1-Acylglycerol + H2O → Glycerol + Fatty Acid  (d)
   Genes: GRMZM2G041249 or GRMZM2G172098

31. ATP glycerol 3-phosphotransferase
   ATP + Glycerol → ADP + Glycerol-3P  (d)
   Genes: GRMZM2G023163

32. 1-acylglycerol acylhydrolase
   1-Acylglycerol + H2O → Fatty Acid + Glycerol  (q)
   Genes: GRMZM2G041249 or GRMZM2G172098

33. D-Glyceraldehyde NAD+ oxidoreductase
   D-Glyceraldehyde + H2O + NAD ⇌ D-Glycerate + H+ + NADH  (mitochondrion)
   Genes: GRMZM2G130440 or rf2 or aldh2

34. D-Glyceraldehyde NAD+ oxidoreductase
   D-Glyceraldehyde + H2O + NAD ⇌ D-Glycerate + H+ + NADH  (nucleus)
   Genes: GRMZM2G130440 or rf2 or aldh2

35. 1,2-diacyl-sn-glycerol 3-phosphate phosphohydrolase
   L-Phosphatidate + H2O → Diacylglycerol + Orthophosphate  (endoplasmic reticulum)
   Genes: GRMZM2G174343 or GRMZM2G077187 or GRMZM2G174343 or GRMZM2G024615 or GRMZM2G174343 or GRMZM2G061568 or GRMZM2G174343 or GRMZM2G024144 or GRMZM2G174343 or GRMZM2G050658 or GRMZM2G174343 or GRMZM2G447433 or GRMZM2G077187 or GRMZM2G024615 or GRMZM2G077187 or GRMZM2G061568 or GRMZM2G077187 or GRMZM2G024144 or GRMZM2G077187 or GRMZM2G050658 or GRMZM2G077187 or GRMZM2G447433 or GRMZM2G024615 or GRMZM2G061568 or GRMZM2G024615 or GRMZM2G024144 or GRMZM2G024615 or GRMZM2G050658 or GRMZM2G024615 or GRMZM2G447433 or GRMZM2G061568 or GRMZM2G024144 or GRMZM2G061568 or GRMZM2G050658 or GRMZM2G061568 or GRMZM2G447433 or GRMZM2G024144 or GRMZM2G050658 or GRMZM2G024144 or GRMZM2G447433 or GRMZM2G050658 or GRMZM2G447433

36. acyl-CoA 1-acyl-sn-glycerol-3-phosphate 2-O-acyltransferase
   CoA + L-Phosphatidate ⇌ 1-Acyl-Sn-Glycerol 3-Phosphate + Acyl-CoA  (cytosol)
   Genes: GRMZM2G033926

37. acyl-CoA 1-acyl-sn-glycerol-3-phosphate 2-O-acyltransferase
   CoA + L-Phosphatidate ⇌ 1-Acyl-Sn-Glycerol 3-Phosphate + Acyl-CoA  (mitochondrion)
   Genes: GRMZM2G033926

38. acyl-CoA 1-acyl-sn-glycerol-3-phosphate 2-O-acyltransferase
   CoA + L-Phosphatidate ⇌ 1-Acyl-Sn-Glycerol 3-Phosphate + Acyl-CoA  (compartment x)
   Genes: GRMZM2G033926

39. acyl-CoA 1-acyl-sn-glycerol-3-phosphate 2-O-acyltransferase
   L-Phosphatidate + CoA ⇌ 1-Acyl-Sn-Glycerol 3-Phosphate + Acyl-CoA  (d)
   Genes: GRMZM2G033926

40. acyl-CoA 1-acyl-sn-glycerol-3-phosphate 2-O-acyltransferase
   CoA + L-Phosphatidate ⇌ 1-Acyl-Sn-Glycerol 3-Phosphate + Acyl-CoA  (nucleus)
   Genes: GRMZM2G033926

41. acyl-CoA 1-acyl-sn-glycerol-3-phosphate 2-O-acyltransferase
   CoA + L-Phosphatidate ⇌ Acyl-CoA + 1-Acyl-Sn-Glycerol 3-Phosphate  (compartment s)
   Genes: GRMZM2G033926

42. Triacylglycerol acylhydrolase
   Triacylglycerol + H2O → Fatty Acid + Diacylglycerol  (mitochondrion)
   Genes: ACG44547

43. UDP-sulfoquinovose diacylglycerol alpha-D-sulfoquinovosyltransferase
   UDP-6-Sulfoquinovose + Diacylglycerol → Sulfoquinovosyldiacylglycerol + UDP  (mitochondrion)
   Genes: GRMZM2G430680 or GRMZM2G021422 or GRMZM2G430680 or GRMZM2G404762 or GRMZM2G430680 or GRMZM2G051262 or GRMZM2G430680 or GRMZM2G068378 or GRMZM2G430680 or GRMZM2G068710 or GRMZM2G430680 or GRMZM2G075265 or GRMZM2G430680 or GRMZM2G130046 or GRMZM2G430680 or GRMZM2G100652 or GRMZM2G430680 or GRMZM2G056036 or GRMZM2G430680 or GRMZM2G000937 or GRMZM2G430680 or GRMZM2G048762 or GRMZM2G430680 or GRMZM2G023884 or GRMZM2G021422 or GRMZM2G404762 or GRMZM2G021422 or GRMZM2G051262 or GRMZM2G021422 or GRMZM2G068378 or GRMZM2G021422 or GRMZM2G068710 or GRMZM2G021422 or GRMZM2G075265 or GRMZM2G021422 or GRMZM2G130046 or GRMZM2G021422 or GRMZM2G100652 or GRMZM2G021422 or GRMZM2G056036 or GRMZM2G021422 or GRMZM2G000937 or GRMZM2G021422 or GRMZM2G048762 or GRMZM2G021422 or GRMZM2G023884 or GRMZM2G404762 or GRMZM2G051262 or GRMZM2G404762 or GRMZM2G068378 or GRMZM2G404762 or GRMZM2G068710 or GRMZM2G404762 or GRMZM2G075265 or GRMZM2G404762 or GRMZM2G130046 or GRMZM2G404762 or GRMZM2G100652 or GRMZM2G404762 or GRMZM2G056036 or GRMZM2G404762 or GRMZM2G000937 or GRMZM2G404762 or GRMZM2G048762 or GRMZM2G404762 or GRMZM2G023884 or GRMZM2G051262 or GRMZM2G068378 or GRMZM2G051262 or GRMZM2G068710 or GRMZM2G051262 or GRMZM2G075265 or GRMZM2G051262 or GRMZM2G130046 or GRMZM2G051262 or GRMZM2G100652 or GRMZM2G051262 or GRMZM2G056036 or GRMZM2G051262 or GRMZM2G000937 or GRMZM2G051262 or GRMZM2G048762 or GRMZM2G051262 or GRMZM2G023884 or GRMZM2G068378 or GRMZM2G068710 or GRMZM2G068378 or GRMZM2G075265 or GRMZM2G068378 or GRMZM2G130046 or GRMZM2G068378 or GRMZM2G100652 or GRMZM2G068378 or GRMZM2G056036 or GRMZM2G068378 or GRMZM2G000937 or GRMZM2G068378 or GRMZM2G048762 or GRMZM2G068378 or GRMZM2G023884 or GRMZM2G068710 or GRMZM2G075265 or GRMZM2G068710 or GRMZM2G130046 or GRMZM2G068710 or GRMZM2G100652 or GRMZM2G068710 or GRMZM2G056036 or GRMZM2G068710 or GRMZM2G000937 or GRMZM2G068710 or GRMZM2G048762 or GRMZM2G068710 or GRMZM2G023884 or GRMZM2G075265 or GRMZM2G130046 or GRMZM2G075265 or GRMZM2G100652 or GRMZM2G075265 or GRMZM2G056036 or GRMZM2G075265 or GRMZM2G000937 or GRMZM2G075265 or GRMZM2G048762 or GRMZM2G075265 or GRMZM2G023884 or GRMZM2G130046 or GRMZM2G100652 or GRMZM2G130046 or GRMZM2G056036 or GRMZM2G130046 or GRMZM2G000937 or GRMZM2G130046 or GRMZM2G048762 or GRMZM2G130046 or GRMZM2G023884 or GRMZM2G100652 or GRMZM2G056036 or GRMZM2G100652 or GRMZM2G000937 or GRMZM2G100652 or GRMZM2G048762 or GRMZM2G100652 or GRMZM2G023884 or GRMZM2G056036 or GRMZM2G000937 or GRMZM2G056036 or GRMZM2G048762 or GRMZM2G056036 or GRMZM2G023884 or GRMZM2G000937 or GRMZM2G048762 or GRMZM2G000937 or GRMZM2G023884 or GRMZM2G048762 or GRMZM2G023884

44. Triacylglycerol acylhydrolase
   Triacylglycerol + H2O → Fatty Acid + Diacylglycerol  (compartment x)
   Genes: ACG44547

45. UDP-sulfoquinovose diacylglycerol alpha-D-sulfoquinovosyltransferase
   UDP-6-Sulfoquinovose + Diacylglycerol → Sulfoquinovosyldiacylglycerol + UDP  (compartment x)
   Genes: GRMZM2G430680 or GRMZM2G021422 or GRMZM2G430680 or GRMZM2G404762 or GRMZM2G430680 or GRMZM2G051262 or GRMZM2G430680 or GRMZM2G068378 or GRMZM2G430680 or GRMZM2G068710 or GRMZM2G430680 or GRMZM2G075265 or GRMZM2G430680 or GRMZM2G130046 or GRMZM2G430680 or GRMZM2G100652 or GRMZM2G430680 or GRMZM2G056036 or GRMZM2G430680 or GRMZM2G000937 or GRMZM2G430680 or GRMZM2G048762 or GRMZM2G430680 or GRMZM2G023884 or GRMZM2G021422 or GRMZM2G404762 or GRMZM2G021422 or GRMZM2G051262 or GRMZM2G021422 or GRMZM2G068378 or GRMZM2G021422 or GRMZM2G068710 or GRMZM2G021422 or GRMZM2G075265 or GRMZM2G021422 or GRMZM2G130046 or GRMZM2G021422 or GRMZM2G100652 or GRMZM2G021422 or GRMZM2G056036 or GRMZM2G021422 or GRMZM2G000937 or GRMZM2G021422 or GRMZM2G048762 or GRMZM2G021422 or GRMZM2G023884 or GRMZM2G404762 or GRMZM2G051262 or GRMZM2G404762 or GRMZM2G068378 or GRMZM2G404762 or GRMZM2G068710 or GRMZM2G404762 or GRMZM2G075265 or GRMZM2G404762 or GRMZM2G130046 or GRMZM2G404762 or GRMZM2G100652 or GRMZM2G404762 or GRMZM2G056036 or GRMZM2G404762 or GRMZM2G000937 or GRMZM2G404762 or GRMZM2G048762 or GRMZM2G404762 or GRMZM2G023884 or GRMZM2G051262 or GRMZM2G068378 or GRMZM2G051262 or GRMZM2G068710 or GRMZM2G051262 or GRMZM2G075265 or GRMZM2G051262 or GRMZM2G130046 or GRMZM2G051262 or GRMZM2G100652 or GRMZM2G051262 or GRMZM2G056036 or GRMZM2G051262 or GRMZM2G000937 or GRMZM2G051262 or GRMZM2G048762 or GRMZM2G051262 or GRMZM2G023884 or GRMZM2G068378 or GRMZM2G068710 or GRMZM2G068378 or GRMZM2G075265 or GRMZM2G068378 or GRMZM2G130046 or GRMZM2G068378 or GRMZM2G100652 or GRMZM2G068378 or GRMZM2G056036 or GRMZM2G068378 or GRMZM2G000937 or GRMZM2G068378 or GRMZM2G048762 or GRMZM2G068378 or GRMZM2G023884 or GRMZM2G068710 or GRMZM2G075265 or GRMZM2G068710 or GRMZM2G130046 or GRMZM2G068710 or GRMZM2G100652 or GRMZM2G068710 or GRMZM2G056036 or GRMZM2G068710 or GRMZM2G000937 or GRMZM2G068710 or GRMZM2G048762 or GRMZM2G068710 or GRMZM2G023884 or GRMZM2G075265 or GRMZM2G130046 or GRMZM2G075265 or GRMZM2G100652 or GRMZM2G075265 or GRMZM2G056036 or GRMZM2G075265 or GRMZM2G000937 or GRMZM2G075265 or GRMZM2G048762 or GRMZM2G075265 or GRMZM2G023884 or GRMZM2G130046 or GRMZM2G100652 or GRMZM2G130046 or GRMZM2G056036 or GRMZM2G130046 or GRMZM2G000937 or GRMZM2G130046 or GRMZM2G048762 or GRMZM2G130046 or GRMZM2G023884 or GRMZM2G100652 or GRMZM2G056036 or GRMZM2G100652 or GRMZM2G000937 or GRMZM2G100652 or GRMZM2G048762 or GRMZM2G100652 or GRMZM2G023884 or GRMZM2G056036 or GRMZM2G000937 or GRMZM2G056036 or GRMZM2G048762 or GRMZM2G056036 or GRMZM2G023884 or GRMZM2G000937 or GRMZM2G048762 or GRMZM2G000937 or GRMZM2G023884 or GRMZM2G048762 or GRMZM2G023884

Subsystem: Glycerolipid metabolism